Pathway: Biosynthesis of secondary metabolites - Cellulomonas sp. C5510 (part 1 of 2)
KEGG pathway celc01110
Organism: Cellulomonas sp. C5510 (Prokaryotes > Bacteria > Actinomycetota > Cellulomonas)
The steps and any description are KEGG's general ones. This genome's genes are matched to them by orthology.
Class: Pathway map

## Valine/isoleucine biosynthesis, pyruvate => valine / 2-oxobutanoate => isoleucine (module M00019, complete in this genome)
1. Pyruvate <=> (S)-2-Acetolactate. (S)-2-Acetolactate + CO2 <=> 2 Pyruvate (R00226, EC 2.2.1.6). Catalysed by acetolactate synthase I/II/III large subunit: K5O09_05230; acetolactate synthase I/III small subunit: ilvN (K5O09_05235).
2. (S)-2-Acetolactate <=> 3-Hydroxy-3-methyl-2-oxobutanoic acid (R05071, EC 1.1.1.86). Catalysed by ketol-acid reductoisomerase: ilvC (K5O09_05240).
3. 3-Hydroxy-3-methyl-2-oxobutanoic acid <=> (R)-2,3-Dihydroxy-3-methylbutanoate. (R)-2,3-Dihydroxy-3-methylbutanoate + NADP+ <=> 3-Hydroxy-3-methyl-2-oxobutanoic acid + NADPH + H+ (R04440, EC 1.1.1.86). Catalysed by ketol-acid reductoisomerase: ilvC.
- Alternative to steps 2-3: (S)-2-Acetolactate => (R)-2,3-Dihydroxy-3-methylbutanoate. (R)-2,3-Dihydroxy-3-methylbutanoate + NADP+ <=> (S)-2-Acetolactate + NADPH + H+ (R04439, EC 1.1.1.86). Catalysed by ketol-acid reductoisomerase: ilvC.
4. (R)-2,3-Dihydroxy-3-methylbutanoate <=> 3-Methyl-2-oxobutanoic acid. (R)-2,3-Dihydroxy-3-methylbutanoate <=> 3-Methyl-2-oxobutanoic acid + H2O (R04441, EC 4.2.1.9). Catalysed by dihydroxy-acid dehydratase: ilvD (K5O09_05200), ilvD (K5O09_05205).
5. 3-Methyl-2-oxobutanoic acid <=> L-Valine. L-Valine + 2-Oxoglutarate <=> 3-Methyl-2-oxobutanoic acid + L-Glutamate (R01214, EC 2.6.1.42). Catalysed by branched-chain amino acid aminotransferase: K5O09_05255, K5O09_09550, K5O09_10380.
6. New starting compound: 2-Oxobutanoate <=> (S)-2-Aceto-2-hydroxybutanoate. Pyruvate + 2-Oxobutanoate <=> (S)-2-Aceto-2-hydroxybutanoate + CO2 (R08648, EC 2.2.1.6). Catalysed by acetolactate synthase I/II/III large subunit: K5O09_05230; acetolactate synthase I/III small subunit: ilvN.
7. (S)-2-Aceto-2-hydroxybutanoate <=> (R)-3-Hydroxy-3-methyl-2-oxopentanoate (R05069, EC 1.1.1.86). Catalysed by ketol-acid reductoisomerase: ilvC.
8. (R)-3-Hydroxy-3-methyl-2-oxopentanoate <=> (R)-2,3-Dihydroxy-3-methylpentanoate. (R)-2,3-Dihydroxy-3-methylpentanoate + NADP+ <=> (R)-3-Hydroxy-3-methyl-2-oxopentanoate + NADPH + H+ (R05068, EC 1.1.1.86). Catalysed by ketol-acid reductoisomerase: ilvC.
9. (R)-2,3-Dihydroxy-3-methylpentanoate <=> (S)-3-Methyl-2-oxopentanoic acid. (R)-2,3-Dihydroxy-3-methylpentanoate <=> (S)-3-Methyl-2-oxopentanoic acid + H2O (R05070, EC 4.2.1.9). Catalysed by dihydroxy-acid dehydratase: ilvD.
10. (S)-3-Methyl-2-oxopentanoic acid <=> L-Isoleucine. L-Isoleucine + 2-Oxoglutarate <=> (S)-3-Methyl-2-oxopentanoic acid + L-Glutamate (R02199, EC 2.6.1.42). Catalysed by branched-chain amino acid aminotransferase: K5O09_05255, K5O09_09550, K5O09_10380.

## Histidine biosynthesis, PRPP => histidine (module M00026, complete in this genome)
1. 5-Phospho-alpha-D-ribose 1-diphosphate <=> 1-(5-Phospho-D-ribosyl)-ATP. 1-(5-Phospho-D-ribosyl)-ATP + Diphosphate <=> ATP + 5-Phospho-alpha-D-ribose 1-diphosphate (R01071, EC 2.4.2.17). Catalysed by ATP phosphoribosyltransferase: hisG (K5O09_09955).
2. 1-(5-Phospho-D-ribosyl)-ATP <=> Phosphoribosyl-AMP. 1-(5-Phospho-D-ribosyl)-ATP + H2O <=> Phosphoribosyl-AMP + Diphosphate (R04035, EC 3.6.1.31). Catalysed by phosphoribosyl-ATP pyrophosphohydrolase: K5O09_09960.
3. Phosphoribosyl-AMP <=> 5-(5-Phospho-D-ribosylaminoformimino)-1-(5-phosphoribosyl)-imidazole-4-carboxamide. Phosphoribosyl-AMP + H2O <=> 5-(5-Phospho-D-ribosylaminoformimino)-1-(5-phosphoribosyl)-imidazole-4-carboxamide (R04037, EC 3.5.4.19). Catalysed by phosphoribosyl-AMP cyclohydrolase: hisI (K5O09_10495).
4. 5-(5-Phospho-D-ribosylaminoformimino)-1-(5-phosphoribosyl)-imidazole-4-carboxamide <=> N-(5'-Phospho-D-1'-ribulosylformimino)-5-amino-1-(5''-phospho-D-ribosyl)-4-imidazolecarboxamide (R04640, EC 5.3.1.16). Catalysed by phosphoribosyl isomerase A: priA (K5O09_11265).
5. N-(5'-Phospho-D-1'-ribulosylformimino)-5-amino-1-(5''-phospho-D-ribosyl)-4-imidazolecarboxamide <=> D-erythro-1-(Imidazol-4-yl)glycerol 3-phosphate. N-(5'-Phospho-D-1'-ribulosylformimino)-5-amino-1-(5''-phospho-D-ribosyl)-4-imidazolecarboxamide + L-Glutamine <=> D-erythro-1-(Imidazol-4-yl)glycerol 3-phosphate + 1-(5'-Phosphoribosyl)-5-amino-4-imidazolecarboxamide + L-Glutamate (R04558, EC 4.3.2.10). Catalysed by imidazole glycerol-phosphate synthase subunit HisF: hisF (K5O09_09195); imidazole glycerol-phosphate synthase subunit HisH: hisH (K5O09_11270).
6. D-erythro-1-(Imidazol-4-yl)glycerol 3-phosphate <=> 3-(Imidazol-4-yl)-2-oxopropyl phosphate. D-erythro-1-(Imidazol-4-yl)glycerol 3-phosphate <=> 3-(Imidazol-4-yl)-2-oxopropyl phosphate + H2O (R03457, EC 4.2.1.19). Catalysed by imidazoleglycerol-phosphate dehydratase: hisB (K5O09_11280).
7. 3-(Imidazol-4-yl)-2-oxopropyl phosphate <=> L-Histidinol phosphate. L-Histidinol phosphate + 2-Oxoglutarate <=> 3-(Imidazol-4-yl)-2-oxopropyl phosphate + L-Glutamate (R03243, EC 2.6.1.9). Catalysed by histidinol-phosphate aminotransferase: K5O09_11285, hisC (K5O09_17840).
8. L-Histidinol phosphate <=> L-Histidinol. L-Histidinol phosphate + H2O <=> L-Histidinol + Orthophosphate (R03013, EC 3.1.3.15). Catalysed by histidinol-phosphatase: hisN (K5O09_12885).
9. L-Histidinol <=> L-Histidinal. L-Histidinol + NAD+ <=> L-Histidinal + NADH + H+ (R03012, EC 1.1.1.23). Catalysed by histidinol dehydrogenase: hisD (K5O09_11300).
10. L-Histidinal <=> L-Histidine. L-Histidinal + H2O + NAD+ <=> L-Histidine + NADH + H+ (R01163, EC 1.1.1.23). Catalysed by histidinol dehydrogenase: hisD.

## C5 isoprenoid biosynthesis, non-mevalonate pathway (module M00096, complete in this genome)
1. D-Glyceraldehyde 3-phosphate + Pyruvate <=> 1-Deoxy-D-xylulose 5-phosphate. Pyruvate + D-Glyceraldehyde 3-phosphate <=> 1-Deoxy-D-xylulose 5-phosphate + CO2 (R05636, EC 2.2.1.7). Catalysed by 1-deoxy-D-xylulose-5-phosphate synthase: dxs (K5O09_10725).
2. 1-Deoxy-D-xylulose 5-phosphate <=> 2-C-Methyl-D-erythritol 4-phosphate. 2-C-Methyl-D-erythritol 4-phosphate + NADP+ <=> 1-Deoxy-D-xylulose 5-phosphate + NADPH + H+ (R05688, EC 1.1.1.267). Catalysed by 1-deoxy-D-xylulose-5-phosphate reductoisomerase: dxr (K5O09_11890).
3. 2-C-Methyl-D-erythritol 4-phosphate <=> 4-(Cytidine 5'-diphospho)-2-C-methyl-D-erythritol. 2-C-Methyl-D-erythritol 4-phosphate + CTP <=> 4-(Cytidine 5'-diphospho)-2-C-methyl-D-erythritol + Diphosphate (R05633, EC 2.7.7.60). Catalysed by 2-C-methyl-D-erythritol 4-phosphate cytidylyltransferase: ispD (K5O09_02435).
4. 4-(Cytidine 5'-diphospho)-2-C-methyl-D-erythritol <=> 2-Phospho-4-(cytidine 5'-diphospho)-2-C-methyl-D-erythritol. 4-(Cytidine 5'-diphospho)-2-C-methyl-D-erythritol + ATP <=> 2-Phospho-4-(cytidine 5'-diphospho)-2-C-methyl-D-erythritol + ADP (R05634, EC 2.7.1.148). Catalysed by 4-diphosphocytidyl-2-C-methyl-D-erythritol kinase: K5O09_03655.
5. 2-Phospho-4-(cytidine 5'-diphospho)-2-C-methyl-D-erythritol <=> 2-C-Methyl-D-erythritol 2,4-cyclodiphosphate. 2-Phospho-4-(cytidine 5'-diphospho)-2-C-methyl-D-erythritol <=> 2-C-Methyl-D-erythritol 2,4-cyclodiphosphate + CMP (R05637, EC 4.6.1.12). Catalysed by 2-C-methyl-D-erythritol 2,4-cyclodiphosphate synthase: ispF (K5O09_02440).
6. 2-C-Methyl-D-erythritol 2,4-cyclodiphosphate <=> 1-Hydroxy-2-methyl-2-butenyl 4-diphosphate. 2-C-Methyl-D-erythritol 2,4-cyclodiphosphate + 2 Reduced ferredoxin <=> 1-Hydroxy-2-methyl-2-butenyl 4-diphosphate + H2O + 2 Oxidized ferredoxin (R08689, EC 1.17.7.1). Catalysed by (E)-4-hydroxy-3-methylbut-2-enyl-diphosphate synthase: ispG (K5O09_11870). Alternatively: 1-Hydroxy-2-methyl-2-butenyl 4-diphosphate + H2O + Oxidized flavodoxin <=> 2-C-Methyl-D-erythritol 2,4-cyclodiphosphate + Reduced flavodoxin (R10859, EC 1.17.7.3). Catalysed by (E)-4-hydroxy-3-methylbut-2-enyl-diphosphate synthase: ispG.
7. 1-Hydroxy-2-methyl-2-butenyl 4-diphosphate <=> Isopentenyl diphosphate. 1-Hydroxy-2-methyl-2-butenyl 4-diphosphate + 2 Reduced ferredoxin + 2 H+ <=> Isopentenyl diphosphate + 2 Oxidized ferredoxin + H2O (R05884, EC 1.17.7.4). Catalysed by 4-hydroxy-3-methylbut-2-en-1-yl diphosphate reductase: K5O09_04215.
8. Isopentenyl diphosphate <=> Dimethylallyl diphosphate (R01123, EC 5.3.3.2). Catalysed by isopentenyl-diphosphate Delta-isomerase: fni (K5O09_00605).

## C5 isoprenoid biosynthesis, mevalonate pathway (module M00095, complete in this genome)
1. Acetyl-CoA <=> Acetoacetyl-CoA. 2 Acetyl-CoA <=> CoA + Acetoacetyl-CoA (R00238, EC 2.3.1.9). Catalysed by acetyl-CoA C-acetyltransferase: K5O09_15945.
2. Acetoacetyl-CoA + Acetyl-CoA <=> (S)-3-Hydroxy-3-methylglutaryl-CoA. (S)-3-Hydroxy-3-methylglutaryl-CoA + CoA <=> Acetyl-CoA + H2O + Acetoacetyl-CoA (R01978, EC 2.3.3.10). Catalysed by hydroxymethylglutaryl-CoA synthase: K5O09_05935.
3. (S)-3-Hydroxy-3-methylglutaryl-CoA <=> (R)-Mevalonate. (R)-Mevalonate + CoA + 2 NADP+ <=> (S)-3-Hydroxy-3-methylglutaryl-CoA + 2 NADPH + 2 H+ (R02082, EC 1.1.1.34). Catalysed by hydroxymethylglutaryl-CoA reductase (NADPH): K5O09_05940.
4. (R)-Mevalonate <=> (R)-5-Phosphomevalonate. ATP + (R)-Mevalonate <=> ADP + (R)-5-Phosphomevalonate (R02245, EC 2.7.1.36). Catalysed by mevalonate kinase: mvk (K5O09_00620).
5. (R)-5-Phosphomevalonate <=> (R)-5-Diphosphomevalonate. ATP + (R)-5-Phosphomevalonate <=> ADP + (R)-5-Diphosphomevalonate (R03245, EC 2.7.4.2). Catalysed by phosphomevalonate kinase: K5O09_00610.
6. (R)-5-Diphosphomevalonate <=> Isopentenyl diphosphate. ATP + (R)-5-Diphosphomevalonate <=> ADP + Orthophosphate + Isopentenyl diphosphate + CO2 (R01121, EC 4.1.1.33). Catalysed by diphosphomevalonate decarboxylase: mvaD (K5O09_00615).
7. Isopentenyl diphosphate <=> Dimethylallyl diphosphate. Reaction R01123 (fni), as in step 8 of module M00096.

## Threonine biosynthesis, aspartate => homoserine => threonine (module M00018, complete in this genome)
1. L-Aspartate <=> 4-Phospho-L-aspartate. ATP + L-Aspartate <=> ADP + 4-Phospho-L-aspartate (R00480, EC 2.7.2.4). Catalysed by aspartate kinase: K5O09_01040.
2. 4-Phospho-L-aspartate <=> L-Aspartate 4-semialdehyde. L-Aspartate 4-semialdehyde + Orthophosphate + NADP+ <=> 4-Phospho-L-aspartate + NADPH + H+ (R02291, EC 1.2.1.11). Catalysed by aspartate-semialdehyde dehydrogenase: K5O09_01045.
3. L-Aspartate 4-semialdehyde <=> L-Homoserine. L-Homoserine + NAD+ <=> L-Aspartate 4-semialdehyde + NADH + H+ (R01773, EC 1.1.1.3). Catalysed by homoserine dehydrogenase: K5O09_04850. Alternatively: L-Homoserine + NADP+ <=> L-Aspartate 4-semialdehyde + NADPH + H+ (R01775, EC 1.1.1.3). Catalysed by homoserine dehydrogenase: K5O09_04850.
4. L-Homoserine <=> O-Phospho-L-homoserine. ATP + L-Homoserine <=> ADP + O-Phospho-L-homoserine (R01771, EC 2.7.1.39). Catalysed by homoserine kinase: thrB (K5O09_04860).
5. O-Phospho-L-homoserine <=> L-Threonine. O-Phospho-L-homoserine + H2O <=> L-Threonine + Orthophosphate (R01466, EC 4.2.3.1). Catalysed by threonine synthase: thrC (K5O09_04855), K5O09_13030.

## Ornithine-ammonia cycle (module M00978, complete in this genome)
1. Ammonia <=> L-Glutamine. ATP + L-Glutamate + Ammonia <=> ADP + Orthophosphate + L-Glutamine (R00253, EC 6.3.1.2). Catalysed by glutamine synthetase: K5O09_07585, glnA (K5O09_08335).
2. L-Glutamine <=> Carbamoyl phosphate. 2 ATP + L-Glutamine + HCO3- + H2O <=> 2 ADP + Orthophosphate + L-Glutamate + Carbamoyl phosphate (R00575, EC 6.3.5.5). Catalysed by carbamoyl-phosphate synthase large subunit: carB (K5O09_10045); carbamoyl-phosphate synthase small subunit: carA (K5O09_10050).
3. Carbamoyl phosphate <=> L-Citrulline. Carbamoyl phosphate + L-Ornithine <=> Orthophosphate + L-Citrulline (R01398, EC 2.1.3.3). Catalysed by ornithine carbamoyltransferase: argF (K5O09_11145).
4. L-Citrulline <=> N-(L-Arginino)succinate. ATP + L-Citrulline + L-Aspartate <=> AMP + Diphosphate + N-(L-Arginino)succinate (R01954, EC 6.3.4.5). Catalysed by argininosuccinate synthase: K5O09_11135.
5. N-(L-Arginino)succinate <=> L-Arginine. N-(L-Arginino)succinate <=> Fumarate + L-Arginine (R01086, EC 4.3.2.1). Catalysed by argininosuccinate lyase: argH (K5O09_11130).
6. L-Arginine <=> CO2 + Ammonia. L-Arginine + 2 H2O <=> L-Ornithine + CO2 + 2 Ammonia (R13308, EC 3.5.3.27). Catalysed by arginine dihydrolase: K5O09_03000.

## Pantothenate biosynthesis, valine/L-aspartate => pantothenate (module M00119, complete in this genome)
1. L-Valine <=> 3-Methyl-2-oxobutanoic acid. Reaction R01214 (K5O09_05255, K5O09_09550, K5O09_10380), as in step 5 of module M00019.
2. 3-Methyl-2-oxobutanoic acid <=> 2-Dehydropantoate. 5,10-Methylenetetrahydrofolate + 3-Methyl-2-oxobutanoic acid + H2O <=> Tetrahydrofolate + 2-Dehydropantoate (R01226, EC 2.1.2.11). Catalysed by 3-methyl-2-oxobutanoate hydroxymethyltransferase: panB (K5O09_07575).
3. 2-Dehydropantoate <=> (R)-Pantoate. (R)-Pantoate + NADP+ <=> 2-Dehydropantoate + NADPH + H+ (R02472, EC 1.1.1.169). Catalysed by 2-dehydropantoate 2-reductase: K5O09_12330.
4. New starting compound: L-Aspartate <=> beta-Alanine. L-Aspartate <=> beta-Alanine + CO2 (R00489, EC 4.1.1.11). Catalysed by aspartate 1-decarboxylase: K5O09_02320.
5. (R)-Pantoate + beta-Alanine <=> Pantothenate. ATP + (R)-Pantoate + beta-Alanine <=> AMP + Diphosphate + Pantothenate (R02473, EC 6.3.2.1). Catalysed by pantoate--beta-alanine ligase: panC (K5O09_02315).

## Leucine biosynthesis, 2-oxoisovalerate => 2-oxoisocaproate (module M00432, complete in this genome)
1. 3-Methyl-2-oxobutanoic acid + Acetyl-CoA <=> alpha-Isopropylmalate. alpha-Isopropylmalate + CoA <=> Acetyl-CoA + 3-Methyl-2-oxobutanoic acid + H2O (R01213, EC 2.3.3.13). Catalysed by 2-isopropylmalate synthase: cimA (K5O09_05260), leuA (K5O09_12225).
2. alpha-Isopropylmalate <=> (2R,3S)-3-Isopropylmalate. alpha-Isopropylmalate <=> 2-Isopropylmaleate + H2O (R03968, EC 4.2.1.33). Catalysed by 3-isopropylmalate/(R)-2-methylmalate dehydratase large subunit: leuC (K5O09_05560); 3-isopropylmalate/(R)-2-methylmalate dehydratase small subunit: leuD (K5O09_05565). Then: (2R,3S)-3-Isopropylmalate <=> 2-Isopropylmaleate + H2O (R04001, EC 4.2.1.33). Catalysed by 3-isopropylmalate/(R)-2-methylmalate dehydratase large subunit: leuC; 3-isopropylmalate/(R)-2-methylmalate dehydratase small subunit: leuD.
3. (2R,3S)-3-Isopropylmalate => 4-Methyl-2-oxopentanoate. (2R,3S)-3-Isopropylmalate + NAD+ <=> (2S)-2-Isopropyl-3-oxosuccinate + NADH + H+ (R04426, EC 1.1.1.85). Catalysed by 3-isopropylmalate dehydrogenase: K5O09_05250. Then: 4-Methyl-2-oxopentanoate + CO2 <=> (2S)-2-Isopropyl-3-oxosuccinate (R01652). Non-enzymatic.

## dTDP-L-Rha biosynthesis, Glc-1P => dTDP-L-Rha (module M00793, complete in this genome)
1. D-Glucose 1-phosphate <=> dTDP-glucose. dTTP + D-Glucose 1-phosphate <=> Diphosphate + dTDP-glucose (R02328, EC 2.7.7.24). Catalysed by glucose-1-phosphate thymidylyltransferase: rfbA (K5O09_13220).
2. dTDP-glucose <=> dTDP-4-oxo-6-deoxy-D-glucose. dTDP-glucose <=> dTDP-4-oxo-6-deoxy-D-glucose + H2O (R06513, EC 4.2.1.46). Catalysed by dTDP-glucose 4,6-dehydratase: rfbB (K5O09_13370).
3. dTDP-4-oxo-6-deoxy-D-glucose <=> dTDP-4-dehydro-beta-L-rhamnose (R06514, EC 5.1.3.13). Catalysed by dTDP-4-dehydrorhamnose 3,5-epimerase: rfbC (K5O09_03890), K5O09_13260.
4. dTDP-4-dehydro-beta-L-rhamnose <=> dTDP-L-rhamnose. dTDP-L-rhamnose + NADP+ <=> dTDP-4-dehydro-beta-L-rhamnose + NADPH + H+ (R02777, EC 1.1.1.133). Catalysed by dTDP-4-dehydrorhamnose reductase: rfbD (K5O09_13255).

## C10-C20 isoprenoid biosynthesis, bacteria (module M00364, complete in this genome)
1. Dimethylallyl diphosphate + Isopentenyl diphosphate <=> Geranyl diphosphate. Dimethylallyl diphosphate + Isopentenyl diphosphate <=> Diphosphate + Geranyl diphosphate (R01658, EC 2.5.1.1). Catalysed by geranylgeranyl diphosphate synthase, type I: K5O09_08585.
2. Geranyl diphosphate + Isopentenyl diphosphate <=> trans,trans-Farnesyl diphosphate. Geranyl diphosphate + Isopentenyl diphosphate <=> Diphosphate + trans,trans-Farnesyl diphosphate (R02003, EC 2.5.1.10). Catalysed by geranylgeranyl diphosphate synthase, type I: K5O09_08585.
3. trans,trans-Farnesyl diphosphate + Isopentenyl diphosphate <=> Geranylgeranyl diphosphate. trans,trans-Farnesyl diphosphate + Isopentenyl diphosphate <=> Diphosphate + Geranylgeranyl diphosphate (R02061, EC 2.5.1.29). Catalysed by geranylgeranyl diphosphate synthase, type I: K5O09_08585.

## Cysteine biosynthesis, serine => cysteine (module M00021, complete in this genome)
1. L-Serine <=> O-Acetyl-L-serine. L-Serine + Acetyl-CoA <=> O-Acetyl-L-serine + CoA (R00586, EC 2.3.1.30). Catalysed by serine O-acetyltransferase: cysE (K5O09_06520).
2. O-Acetyl-L-serine + Hydrogen sulfide <=> L-Cysteine. O-Acetyl-L-serine + Hydrogen sulfide <=> L-Cysteine + Acetate (R00897, EC 2.5.1.47). Catalysed by cysteine synthase: cysK (K5O09_06525).

## Heme biosynthesis, plants and bacteria, glutamate => heme (module M00121, partly present)
1. L-Glutamate <=> L-Glutamyl-tRNA(Glu). tRNA(Glu) + L-Glutamate + ATP <=> L-Glutamyl-tRNA(Glu) + Diphosphate + AMP (R05578, EC 6.1.1.17). Catalysed by glutamyl-tRNA synthetase: gltX (K5O09_05460).
2. L-Glutamyl-tRNA(Glu) <=> (S)-4-Amino-5-oxopentanoate. L-Glutamyl-tRNA(Glu) + NADPH + H+ <=> (S)-4-Amino-5-oxopentanoate + tRNA(Glu) + NADP+ (R04109, EC 1.2.1.70). Catalysed by glutamyl-tRNA reductase: K5O09_17870.
3. (S)-4-Amino-5-oxopentanoate <=> 5-Aminolevulinate. 5-Aminolevulinate <=> (S)-4-Amino-5-oxopentanoate (R02272, EC 5.4.3.8). Catalysed by glutamate-1-semialdehyde 2,1-aminomutase: hemL (K5O09_17900).
4. 5-Aminolevulinate <=> Porphobilinogen. 2 5-Aminolevulinate <=> Porphobilinogen + 2 H2O (R00036, EC 4.2.1.24). Catalysed by porphobilinogen synthase: hemB (K5O09_17895).
5. Porphobilinogen <=> Hydroxymethylbilane. 4 Porphobilinogen + H2O <=> Hydroxymethylbilane + 4 Ammonia (R00084, EC 2.5.1.61). Catalysed by hydroxymethylbilane synthase: hemC (K5O09_17885).
6. Hydroxymethylbilane <=> Uroporphyrinogen III. Hydroxymethylbilane <=> Uroporphyrinogen III + H2O (R03165, EC 4.2.1.75). Catalysed by uroporphyrinogen III methyltransferase / synthase: K5O09_17890.
7. Uroporphyrinogen III <=> Coproporphyrinogen III. Uroporphyrinogen III <=> Coproporphyrinogen III + 4 CO2 (R03197, EC 4.1.1.37). Catalysed by uroporphyrinogen decarboxylase: hemE (K5O09_17875).
8. Coproporphyrinogen III <=> Protoporphyrinogen IX. Reaction R03220 or R06895. No gene is listed for this step.
9. Protoporphyrinogen IX <=> Protoporphyrin. Protoporphyrinogen IX + 3 Quinone <=> Protoporphyrin + 3 Hydroquinone (R09489, EC 1.3.5.3). Catalysed by menaquinone-dependent protoporphyrinogen oxidase: K5O09_08350, K5O09_13550.
10. Protoporphyrin <=> Heme. Protoporphyrin + Fe2+ <=> Heme + 2 H+ (R00310, EC 4.98.1.1). Catalysed by protoporphyrin/coproporphyrin ferrochelatase: K5O09_13520.

## Riboflavin biosynthesis, plants and bacteria, GTP => riboflavin/FMN/FAD (module M00125, partly present)
1. GTP <=> 2,5-Diamino-6-(5-phospho-D-ribosylamino)pyrimidin-4(3H)-one. GTP + 4 H2O <=> Formate + 2,5-Diamino-6-(5-phospho-D-ribosylamino)pyrimidin-4(3H)-one + 2 Orthophosphate (R00425, EC 3.5.4.25). Catalysed by 3,4-dihydroxy 2-butanone 4-phosphate synthase / GTP cyclohydrolase II: ribB (K5O09_09975).
2. 2,5-Diamino-6-(5-phospho-D-ribosylamino)pyrimidin-4(3H)-one <=> 5-Amino-6-(5'-phosphoribosylamino)uracil. 2,5-Diamino-6-(5-phospho-D-ribosylamino)pyrimidin-4(3H)-one + H2O <=> 5-Amino-6-(5'-phosphoribosylamino)uracil + Ammonia (R03459, EC 3.5.4.26). Catalysed by diaminohydroxyphosphoribosylaminopyrimidine deaminase / 5-amino-6-(5-phosphoribosylamino)uracil reductase: ribD (K5O09_09985).
3. 5-Amino-6-(5'-phosphoribosylamino)uracil <=> 5-Amino-6-(5'-phospho-D-ribitylamino)uracil. 5-Amino-6-(5'-phospho-D-ribitylamino)uracil + NADP+ <=> 5-Amino-6-(5'-phosphoribosylamino)uracil + NADPH + H+ (R03458, EC 1.1.1.193). Catalysed by diaminohydroxyphosphoribosylaminopyrimidine deaminase / 5-amino-6-(5-phosphoribosylamino)uracil reductase: ribD.
4. 5-Amino-6-(5'-phospho-D-ribitylamino)uracil <=> 5-Amino-6-(1-D-ribitylamino)uracil. Reaction R07280. No gene is listed for this step.
5. New starting compound: D-Ribulose 5-phosphate <=> L-3,4-Dihydroxybutan-2-one 4-phosphate. D-Ribulose 5-phosphate <=> L-3,4-Dihydroxybutan-2-one 4-phosphate + Formate (R07281, EC 4.1.99.12). Catalysed by 3,4-dihydroxy 2-butanone 4-phosphate synthase / GTP cyclohydrolase II: ribB.
6. 5-Amino-6-(1-D-ribitylamino)uracil + L-3,4-Dihydroxybutan-2-one 4-phosphate <=> 6,7-Dimethyl-8-(D-ribityl)lumazine. 5-Amino-6-(1-D-ribitylamino)uracil + L-3,4-Dihydroxybutan-2-one 4-phosphate <=> 6,7-Dimethyl-8-(D-ribityl)lumazine + 2 H2O + Orthophosphate (R04457, EC 2.5.1.78). Catalysed by 6,7-dimethyl-8-ribityllumazine synthase: ribH (K5O09_09970).
7. 6,7-Dimethyl-8-(D-ribityl)lumazine <=> Riboflavin. 2 6,7-Dimethyl-8-(D-ribityl)lumazine <=> Riboflavin + 5-Amino-6-(1-D-ribitylamino)uracil (R00066, EC 2.5.1.9). Catalysed by riboflavin synthase: K5O09_09980.
8. Riboflavin <=> FMN. ATP + Riboflavin <=> ADP + FMN (R00549, EC 2.7.1.26). Catalysed by riboflavin kinase / FMN adenylyltransferase: K5O09_11800.
9. FMN <=> FAD. ATP + FMN <=> Diphosphate + FAD (R00161, EC 2.7.7.2). Catalysed by riboflavin kinase / FMN adenylyltransferase: K5O09_11800.

## Lysine biosynthesis, DAP aminotransferase pathway, aspartate => lysine (module M00527, partly present)
1. L-Aspartate <=> 4-Phospho-L-aspartate. Reaction R00480 (K5O09_01040), as in step 1 of module M00018.
2. 4-Phospho-L-aspartate <=> L-Aspartate 4-semialdehyde. Reaction R02291 (K5O09_01045), as in step 2 of module M00018.
3. L-Aspartate 4-semialdehyde <=> (2S,4S)-4-Hydroxy-2,3,4,5-tetrahydrodipicolinate. L-Aspartate 4-semialdehyde + Pyruvate <=> (2S,4S)-4-Hydroxy-2,3,4,5-tetrahydrodipicolinate + H2O (R10147, EC 4.3.3.7). Catalysed by 4-hydroxy-tetrahydrodipicolinate synthase: K5O09_08805, dapA (K5O09_11665).
4. (2S,4S)-4-Hydroxy-2,3,4,5-tetrahydrodipicolinate <=> 2,3,4,5-Tetrahydrodipicolinate. 2,3,4,5-Tetrahydrodipicolinate + NAD+ + H2O <=> (2S,4S)-4-Hydroxy-2,3,4,5-tetrahydrodipicolinate + NADH + H+ (R04198, EC 1.17.1.8). Catalysed by 4-hydroxy-tetrahydrodipicolinate reductase: dapB (K5O09_11740). Alternatively: 2,3,4,5-Tetrahydrodipicolinate + NADP+ + H2O <=> (2S,4S)-4-Hydroxy-2,3,4,5-tetrahydrodipicolinate + NADPH + H+ (R04199, EC 1.17.1.8). Catalysed by 4-hydroxy-tetrahydrodipicolinate reductase: dapB.
5. 2,3,4,5-Tetrahydrodipicolinate <=> LL-2,6-Diaminoheptanedioate. Reaction R07613. No gene is listed for this step.
6. LL-2,6-Diaminoheptanedioate <=> meso-2,6-Diaminoheptanedioate (R02735, EC 5.1.1.7). Catalysed by diaminopimelate epimerase: dapF (K5O09_11535).
7. meso-2,6-Diaminoheptanedioate <=> L-Lysine. meso-2,6-Diaminoheptanedioate <=> L-Lysine + CO2 (R00451, EC 4.1.1.20). Catalysed by diaminopimelate decarboxylase: lysA (K5O09_04845).

## Shikimate pathway, phosphoenolpyruvate + erythrose-4P => chorismate (module M00022, partly present)
1. Phosphoenolpyruvate + D-Erythrose 4-phosphate <=> 2-Dehydro-3-deoxy-D-arabino-heptonate 7-phosphate. Phosphoenolpyruvate + D-Erythrose 4-phosphate + H2O <=> 2-Dehydro-3-deoxy-D-arabino-heptonate 7-phosphate + Orthophosphate (R01826, EC 2.5.1.54). Catalysed by 3-deoxy-7-phosphoheptulonate synthase: K5O09_08565.
2. 2-Dehydro-3-deoxy-D-arabino-heptonate 7-phosphate <=> 3-Dehydroquinate. 2-Dehydro-3-deoxy-D-arabino-heptonate 7-phosphate <=> 3-Dehydroquinate + Orthophosphate (R03083, EC 4.2.3.4). Catalysed by 3-dehydroquinate synthase: aroB (K5O09_10115).
3. 3-Dehydroquinate <=> 3-Dehydroshikimate. 3-Dehydroquinate <=> 3-Dehydroshikimate + H2O (R03084, EC 4.2.1.10). Catalysed by 3-dehydroquinate dehydratase I: aroD (K5O09_14525).
4. 3-Dehydroshikimate <=> Shikimate. Reaction R02413. No gene is listed for this step.
5. Shikimate <=> Shikimate 3-phosphate. ATP + Shikimate <=> ADP + Shikimate 3-phosphate (R02412, EC 2.7.1.71). Catalysed by shikimate kinase: K5O09_10120.
6. Shikimate 3-phosphate <=> 5-O-(1-Carboxyvinyl)-3-phosphoshikimate. Phosphoenolpyruvate + Shikimate 3-phosphate <=> Orthophosphate + 5-O-(1-Carboxyvinyl)-3-phosphoshikimate (R03460, EC 2.5.1.19). Catalysed by 3-phosphoshikimate 1-carboxyvinyltransferase: aroA (K5O09_12875).
7. 5-O-(1-Carboxyvinyl)-3-phosphoshikimate <=> Chorismate. 5-O-(1-Carboxyvinyl)-3-phosphoshikimate <=> Chorismate + Orthophosphate (R01714, EC 4.2.3.5). Catalysed by chorismate synthase: aroC (K5O09_10125).

## Tryptophan biosynthesis, chorismate => tryptophan (module M00023, partly present)
1. Chorismate <=> Anthranilate. Chorismate + Ammonia <=> Anthranilate + Pyruvate + H2O (R00985, EC 4.1.3.27). Catalysed by anthranilate synthase component I: K5O09_10490. Alternatively: Chorismate + L-Glutamine <=> Anthranilate + Pyruvate + L-Glutamate (R00986, EC 4.1.3.27). Catalysed by anthranilate synthase component I: K5O09_10490.
2. Anthranilate <=> N-(5-Phospho-D-ribosyl)anthranilate. N-(5-Phospho-D-ribosyl)anthranilate + Diphosphate <=> Anthranilate + 5-Phospho-alpha-D-ribose 1-diphosphate (R01073, EC 2.4.2.18). Catalysed by anthranilate phosphoribosyltransferase: trpD (K5O09_08520).
3. N-(5-Phospho-D-ribosyl)anthranilate <=> 1-(2-Carboxyphenylamino)-1-deoxy-D-ribulose 5-phosphate (R03509, EC 5.3.1.24). Catalysed by phosphoribosyl isomerase A: priA.
4. 1-(2-Carboxyphenylamino)-1-deoxy-D-ribulose 5-phosphate <=> Indoleglycerol phosphate. 1-(2-Carboxyphenylamino)-1-deoxy-D-ribulose 5-phosphate <=> Indoleglycerol phosphate + CO2 + H2O (R03508, EC 4.1.1.48). Catalysed by indole-3-glycerol phosphate synthase: trpC (K5O09_10465).
5. Indoleglycerol phosphate <=> L-Tryptophan. L-Serine + Indoleglycerol phosphate <=> L-Tryptophan + D-Glyceraldehyde 3-phosphate + H2O (R02722, EC 4.2.1.20). Catalysed by tryptophan synthase alpha chain: trpA (K5O09_10455); tryptophan synthase beta chain: trpB (K5O09_10460).

## Menaquinone biosynthesis, chorismate (+ polyprenyl-PP) => menaquinol (module M00116, partly present)
1. Chorismate <=> Isochorismate. Reaction R01717. No gene is listed for this step.
2. Isochorismate <=> 2-Succinyl-5-enolpyruvyl-6-hydroxy-3-cyclohexene-1-carboxylate. Isochorismate + 2-Oxoglutarate <=> 2-Succinyl-5-enolpyruvyl-6-hydroxy-3-cyclohexene-1-carboxylate + CO2 (R08165, EC 2.2.1.9). Catalysed by 2-succinyl-5-enolpyruvyl-6-hydroxy-3-cyclohexene-1-carboxylate synthase: menD (K5O09_01865).
3. 2-Succinyl-5-enolpyruvyl-6-hydroxy-3-cyclohexene-1-carboxylate <=> (1R,6R)-6-Hydroxy-2-succinylcyclohexa-2,4-diene-1-carboxylate. Reaction R08166. No gene is listed for this step.
4. (1R,6R)-6-Hydroxy-2-succinylcyclohexa-2,4-diene-1-carboxylate <=> 2-Succinylbenzoate. 2-Succinylbenzoate + H2O <=> (1R,6R)-6-Hydroxy-2-succinylcyclohexa-2,4-diene-1-carboxylate (R04031, EC 4.2.1.113). Catalysed by o-succinylbenzoate synthase: K5O09_01860.
5. 2-Succinylbenzoate <=> 2-Succinylbenzoyl-CoA. ATP + 2-Succinylbenzoate + CoA <=> AMP + Diphosphate + 2-Succinylbenzoyl-CoA (R04030, EC 6.2.1.26). Catalysed by o-succinylbenzoate---CoA ligase: menE (K5O09_01835).
6. 2-Succinylbenzoyl-CoA <=> 1,4-Dihydroxy-2-naphthoyl-CoA. 2-Succinylbenzoyl-CoA <=> 1,4-Dihydroxy-2-naphthoyl-CoA + H2O (R07263, EC 4.1.3.36). Catalysed by naphthoate synthase: K5O09_01845.
7. 1,4-Dihydroxy-2-naphthoyl-CoA <=> 1,4-Dihydroxy-2-naphthoate. Reaction R07262. No gene is listed for this step.
8. 1,4-Dihydroxy-2-naphthoate + all-trans-Polyprenyl diphosphate <=> Demethylmenaquinol. all-trans-Polyprenyl diphosphate + 1,4-Dihydroxy-2-naphthoate <=> Demethylmenaquinol + Diphosphate + CO2 (R10757, EC 2.5.1.74). Catalysed by 1,4-dihydroxy-2-naphthoate polyprenyltransferase: K5O09_01830.
9. Demethylmenaquinol <=> Menaquinol. Demethylmenaquinol + S-Adenosyl-L-methionine <=> Menaquinol + S-Adenosyl-L-homocysteine (R09736, EC 2.1.1.163). Catalysed by demethylmenaquinone methyltransferase / 2-methoxy-6-polyprenyl-1,4-benzoquinol methylase: K5O09_01880.

## Trehalose biosynthesis, D-glucose-1P => trehalose (module M00565, partly present)
1. D-Glucose 1-phosphate <=> ADP-glucose. ATP + D-Glucose 1-phosphate <=> Diphosphate + ADP-glucose (R00948, EC 2.7.7.27). Catalysed by glucose-1-phosphate adenylyltransferase: K5O09_10880.
2. ADP-glucose <=> Amylose. Reaction R02421. No gene is listed for this step.
3. Amylose <=> Starch (R02110, EC 2.4.1.18). Catalysed by 1,4-alpha-glucan branching enzyme: glgB (K5O09_05060).
4. Starch <=> Maltodextrin. Starch + n H2O <=> (n+1) Maltodextrin (R11261, EC 3.2.1.68). Catalysed by isoamylase: glgX (K5O09_05085), glgX (K5O09_10595).
5. Maltodextrin <=> 1-alpha-D-[(1->4)-alpha-D-Glucosyl](n-1)-alpha-D-glucopyranoside (R01824, EC 5.4.99.15). Catalysed by (1->4)-alpha-D-glucan 1-alpha-D-glucosylmutase: treY (K5O09_10600).
6. 1-alpha-D-[(1->4)-alpha-D-Glucosyl](n-1)-alpha-D-glucopyranoside <=> alpha,alpha-Trehalose. 1-alpha-D-[(1->4)-alpha-D-Glucosyl](n-1)-alpha-D-glucopyranoside + H2O <=> alpha,alpha-Trehalose + Maltodextrin (R11256, EC 3.2.1.141). Catalysed by maltooligosyltrehalose trehalohydrolase: treZ (K5O09_10605).

## Phenylalanine biosynthesis, chorismate => phenylpyruvate => phenylalanine (module M00024, partly present)
1. Chorismate <=> Prephenate (R01715, EC 5.4.99.5). Catalysed by chorismate mutase: K5O09_06605.
2. Prephenate <=> Phenylpyruvate. Prephenate <=> Phenylpyruvate + H2O + CO2 (R01373, EC 4.2.1.51). Catalysed by prephenate dehydratase: pheA (K5O09_17170).
3. Phenylpyruvate <=> L-Phenylalanine. L-Phenylalanine + 2-Oxoglutarate <=> Phenylpyruvate + L-Glutamate (R00694, EC 2.6.1.1, 2.6.1.9). Catalysed by aspartate aminotransferase: K5O09_01195, K5O09_02170; histidinol-phosphate aminotransferase: K5O09_11285, hisC.

## Further reactions
- OPC8-CoA <=> trans-2-Enoyl-OPC8-CoA. OPC8-CoA + FAD <=> trans-2-Enoyl-OPC8-CoA + FADH2 (R07888, EC 1.3.3.6). Catalysed by acyl-CoA oxidase: K5O09_15935.
- OPC6-CoA <=> trans-2-Enoyl-OPC6-CoA. OPC6-CoA + FAD <=> trans-2-Enoyl-OPC6-CoA + FADH2 (R07892, EC 1.3.3.6). Catalysed by acyl-CoA oxidase: K5O09_15935.
- OPC4-CoA <=> trans-2-Enoyl-OPC4-CoA. OPC4-CoA + FAD <=> trans-2-Enoyl-OPC4-CoA + FADH2 (R07896, EC 1.3.3.6). Catalysed by acyl-CoA oxidase: K5O09_15935.
- Hydrogen peroxide <=> Oxygen. 2 Hydrogen peroxide <=> Oxygen + 2 H2O (R00009, EC 1.11.1.6). Catalysed by catalase: K5O09_11230.
- Glyoxylate + L-Glutamate <=> 2-Oxoglutarate + Glycine. Glycine + 2-Oxoglutarate <=> Glyoxylate + L-Glutamate (R00372, EC 2.6.1.-). Catalysed by 2-aminoadipate transaminase: K5O09_18375.
- Glycine <=> L-Serine. 5,10-Methylenetetrahydrofolate + Glycine + H2O <=> Tetrahydrofolate + L-Serine (R00945, EC 2.1.2.1). Catalysed by glycine hydroxymethyltransferase: K5O09_14325.
- Glycine <=> Ammonia. Glycine + Tetrahydrofolate + NAD+ <=> 5,10-Methylenetetrahydrofolate + Ammonia + CO2 + NADH + H+ (R01221, EC 1.4.1.27). Catalysed by glycine cleavage system P protein (glycine dehydrogenase): gcvP (K5O09_00325); dihydrolipoyl dehydrogenase: lpdA (K5O09_08390); glycine cleavage system T protein (aminomethyltransferase): gcvT (K5O09_00330); glycine cleavage system H protein: gcvH (K5O09_00335).
- 2-Methoxy-6-all-trans-polyprenyl-1,4-benzoquinol <=> 5-Methoxy-2-methyl-3-(all-trans-polyprenyl)benzene-1,4-diol. S-Adenosyl-L-methionine + 2-Methoxy-6-all-trans-polyprenyl-1,4-benzoquinol <=> S-Adenosyl-L-homocysteine + 5-Methoxy-2-methyl-3-(all-trans-polyprenyl)benzene-1,4-diol (R09737, EC 2.1.1.201). Catalysed by demethylmenaquinone methyltransferase / 2-methoxy-6-polyprenyl-1,4-benzoquinol methylase: K5O09_01880.
- D-Fructose 6-phosphate <=> D-Mannose 6-phosphate. D-Mannose 6-phosphate <=> D-Fructose 6-phosphate (R00772, EC 5.3.1.8). Catalysed by mannose-6-phosphate isomerase: manA (K5O09_03530), manA (K5O09_13185), K5O09_18105.
- D-Mannose 6-phosphate <=> D-Mannose 1-phosphate (R01818, EC 5.4.2.8). Catalysed by phosphomannomutase: K5O09_04505, K5O09_13135.
- D-Mannose 1-phosphate <=> GDP-mannose. GTP + D-Mannose 1-phosphate <=> Diphosphate + GDP-mannose (R00885, EC 2.7.7.13). Catalysed by mannose-1-phosphate guanylyltransferase: K5O09_04440.
- Uroporphyrinogen III <=> Precorrin 2. 2 S-Adenosyl-L-methionine + Uroporphyrinogen III <=> 2 S-Adenosyl-L-homocysteine + Precorrin 2 (R03194, EC 2.1.1.107). Catalysed by uroporphyrinogen III methyltransferase / synthase: K5O09_17890.
- Anthraniloyl-CoA <=> 2-Methylquinolin-4-ol. Anthraniloyl-CoA + 2 Malonyl-CoA <=> 2-Methylquinolin-4-ol + 3 CO2 + 3 CoA (R12049, EC 2.3.1.-). Catalysed by acyl carrier protein: K5O09_06890.
- Indoleglycerol phosphate <=> Indole. Indoleglycerol phosphate <=> Indole + D-Glyceraldehyde 3-phosphate (R02340, EC 4.2.1.20). Catalysed by tryptophan synthase alpha chain: trpA; tryptophan synthase beta chain: trpB.
- L-Methionine <=> S-Adenosyl-L-methionine. Orthophosphate + Diphosphate + S-Adenosyl-L-methionine <=> ATP + L-Methionine + H2O (R00177, EC 2.5.1.6). Catalysed by S-adenosylmethionine synthetase: metK (K5O09_10015).
- Acetyl-CoA + Oxaloacetate <=> Citrate. Citrate + CoA <=> Acetyl-CoA + H2O + Oxaloacetate (R00351, EC 2.3.3.1). Catalysed by citrate synthase: K5O09_04320.
- Citrate <=> cis-Aconitate. Citrate <=> cis-Aconitate + H2O (R01325, EC 4.2.1.3). Catalysed by aconitate hydratase A / 2-methylisocitrate dehydratase: K5O09_08720.
- cis-Aconitate <=> Isocitrate. Isocitrate <=> cis-Aconitate + H2O (R01900, EC 4.2.1.3). Catalysed by aconitate hydratase A / 2-methylisocitrate dehydratase: K5O09_08720.
- Fe-coproporphyrin III <=> Heme. Fe-coproporphyrin III + 2 Hydrogen peroxide <=> Heme + 2 CO2 + 4 H2O (R11522, EC 1.3.98.5). Catalysed by hydrogen peroxide-dependent heme synthase: K5O09_13515.
- L-Arogenate <=> L-Phenylalanine. L-Arogenate <=> L-Phenylalanine + H2O + CO2 (R00691, EC 4.2.1.51). Catalysed by prephenate dehydratase: pheA.
- trans,trans-Farnesyl diphosphate <=> di-trans,poly-cis-Undecaprenyl diphosphate. trans,trans-Farnesyl diphosphate + 8 Isopentenyl diphosphate <=> di-trans,poly-cis-Undecaprenyl diphosphate + 8 Diphosphate (R06447, EC 2.5.1.31). Catalysed by undecaprenyl diphosphate synthase: K5O09_12215.
- Acyl-carrier protein + Malonyl-CoA <=> Malonyl-[acyl-carrier protein]. Malonyl-CoA + Acyl-carrier protein <=> CoA + Malonyl-[acyl-carrier protein] (R01626, EC 2.3.1.39). Catalysed by [acyl-carrier-protein] S-malonyltransferase: K5O09_06900.
- Ultra-long-chain mono-unsaturated trans-2-enoyl-[acyl-carrier protein] <=> Ultra-long-chain mono-unsaturated acyl-[acyl-carrier protein]. Ultra-long-chain mono-unsaturated acyl-[acyl-carrier protein] + NAD+ <=> Ultra-long-chain mono-unsaturated trans-2-enoyl-[acyl-carrier protein] + NADH + H+ (R13269, EC 1.3.1.118). Catalysed by meromycolic acid enoyl-[acyl-carrier protein] reductase: fabI (K5O09_10895).
- Ultra-long-chain di-unsaturated trans-2-enoyl-[acyl-carrier protein] <=> Ultra-long-chain di-unsaturated acyl-[acyl-carrier protein]. Ultra-long-chain di-unsaturated acyl-[acyl-carrier protein] + NAD+ <=> Ultra-long-chain di-unsaturated trans-2-enoyl-[acyl-carrier protein] + NADH + H+ (R13273, EC 1.3.1.118). Catalysed by meromycolic acid enoyl-[acyl-carrier protein] reductase: fabI.
- Acetyl-CoA <=> Malonyl-CoA. ATP + Acetyl-CoA + HCO3- <=> ADP + Orthophosphate + Malonyl-CoA (R00742, EC 6.4.1.2). Catalysed by acetyl-CoA/propionyl-CoA/long-chain acyl-CoA carboxylase, biotin carboxylase, biotin carboxyl carrier protein: K5O09_04585.
- Acetate <=> Acetyl-CoA. ATP + Acetate + CoA <=> AMP + Diphosphate + Acetyl-CoA (R00235, EC 6.2.1.1). Catalysed by acetyl-CoA synthetase: acs (K5O09_01375), acs (K5O09_06475).
